AGORA2 Bacillus thuringiensis serovar thuringiensis str T01001: Propanoate metabolism
Organism: Bacillus thuringiensis serovar thuringiensis str T01001
13 reactions and 31 genes.

1. 2-Hydroxybutyrate:NAD+ Oxidoreductase (2HBO), EC 1.1.1.27
   2-Hydroxybutyrate + Nicotinamide adenine dinucleotide <=> 2-Oxobutanoate + proton + Nicotinamide adenine dinucleotide - reduced  (cytosol)
   Genes: g.2101.peg.2544 or g.2101.peg.6439 or g.2101.peg.2173

2. 2-Oxobutanoate formate lyase (OBTFL), EC 2.3.1.54
   2-Oxobutanoate + Coenzyme A => Formate + Propanoyl-CoA  (cytosol)
   Genes: g.2101.peg.571

3. 2-Methylcitrate Synthase (MCITS), EC 2.3.3.5
   Water + Oxaloacetate + Propanoyl-CoA => 2-methylcitrate(3-) + Coenzyme A + proton  (cytosol)
   Genes: g.2101.peg.3815 or g.2101.peg.2382

4. 2-methylcitrate dehydratase (MCITD), EC 4.2.1.79
   2-methylcitrate(3-) => (Z)-but-2-ene-1,2,3-tricarboxylate + Water  (cytosol)
   Genes: g.2101.peg.3753

5. 2-Methylisocitrate Dehydratase (MICITDr), EC 4.2.1.99
   (Z)-but-2-ene-1,2,3-tricarboxylate + Water <=> (2S,3R)-3-hydroxybutane-1,2,3-tricarboxylate  (cytosol)
   Genes: g.2101.peg.4713

6. methylisocitrate lyase (MCITL2), EC 4.1.3.30
   (2S,3R)-3-hydroxybutane-1,2,3-tricarboxylate <=> Pyruvate + Succinate  (cytosol)
   Genes: g.2101.peg.3901

7. Malonyl CoA pyruvate carboxytransferase (MALCOAPYRCT)
   Malonyl-CoA + Pyruvate <=> Acetyl-CoA + Oxaloacetate  (cytosol)
   Genes: g.2101.peg.5748

8. S 2 Methyl 3 oxopropanoyl CoA pyruvate carboxyltransferase (PYRCT)
   (S)-methylmalonyl-CoA(5-) + Pyruvate <=> Oxaloacetate + Propanoyl-CoA  (cytosol)
   Genes: g.2101.peg.5748

9. Phosphate acetyltransferase (PTA2), EC 2.3.1.8
   hydrogenphosphate + Propanoyl-CoA => Coenzyme A + Propanoyl phosphate  (cytosol)
   Genes: g.2101.peg.6405

10. Propionate kinase (PPAKr), EC 2.7.2.1
   ADP + Propanoyl phosphate <=> ATP + Propionate  (cytosol)
   Genes: g.2101.peg.5171

11. Acetate Coenzyme A Ligase (ADP-Forming) (ACCOAL), EC 6.2.1.13
   ATP + Coenzyme A + Propionate => ADP + hydrogenphosphate + Propanoyl-CoA  (cytosol)
   Genes: unknown gene and g.2101.peg.6316

12. Acetoacetyl Coenzyme A:Acetate Coa-Transferase (AACOAT), EC 6.2.1.16
   Acetoacetate + ATP + Coenzyme A => Acetoacetyl-CoA + AMP + Diphosphate  (cytosol)
   Genes: g.2101.peg.3215 and (g.2101.peg.1035 or g.2101.peg.166 or g.2101.peg.53 or g.2101.peg.6114 or g.2101.peg.4257 or g.2101.peg.4798 or g.2101.peg.337 or g.2101.peg.153 or g.2101.peg.895 or g.2101.peg.5367 or g.2101.peg.6127 or g.2101.peg.1377 or g.2101.peg.118 or g.2101.peg.6301 or g.2101.peg.536)

13. 3-Oxopropanoate:NADP+ oxidoreductase (decarboxylating, CoA-acetylating) (MMSAD5)
   Coenzyme A + 3-oxopropanoate + Nicotinamide adenine dinucleotide phosphate <=> proton + Malonyl-CoA + Nicotinamide adenine dinucleotide phosphate - reduced  (cytosol)
   Genes: g.2101.peg.4059 or g.2101.peg.3432

Genes: g.2101.peg.2544, g.2101.peg.6439, g.2101.peg.2173, g.2101.peg.3215, g.2101.peg.1035, g.2101.peg.166, g.2101.peg.53, g.2101.peg.6114, g.2101.peg.4257, g.2101.peg.4798, g.2101.peg.337, g.2101.peg.153, g.2101.peg.895, g.2101.peg.5367, g.2101.peg.6127, g.2101.peg.1377, g.2101.peg.118, g.2101.peg.6301, g.2101.peg.536, g.2101.peg.6316, g.2101.peg.5748, g.2101.peg.3753, g.2101.peg.3901, g.2101.peg.3815, g.2101.peg.2382, g.2101.peg.4713, g.2101.peg.4059, g.2101.peg.3432, g.2101.peg.571, g.2101.peg.5171, g.2101.peg.6405